filtered-Reactions.tbl (DriesClose/Validation-PaRMMoSaHN): erythritol biosynthesis II
Organism: an organism or community that the file does not name
4 reactions and 5 genes.

reaction | equation | compartment | EC | gene rule | PMID
Ethanol:NADP+ oxidoreductase | NADP + Ethanol <-> H+ + NADPH + Acetaldehyde | cytosol | 1.1.1.2 | EABAIN_11850 | -
Glycerol:NADP+ oxidoreductase | NADP + Glycerol <-> H+ + NADPH + D-Glyceraldehyde | cytosol | 1.1.1.21, 1.1.1.139 | EABAIN_01540 or EABAIN_01890 or EABAIN_06590 or EABAIN_10490 or EABAIN_11850 | -
indole-3-ethanol:NADP+ oxidoreductase | NADP + Tryptophol <-> H+ + NADPH + Indoleacetaldehyde | cytosol | 1.1.1.2 | EABAIN_11850 | -
6-Hydroxyhexanoate:NADP+ oxidoreductase | NADP + 6-Hydroxyhexanoate <-> H+ + NADPH + 6-Oxohexanoate | cytosol | 1.1.1.2 | EABAIN_11850 | -